One subsystem of Bacteroides sp. 2_1_33B (cgj-tang/MAMBO_MCMC_run), a genome-scale metabolic model of Bacteroides sp.: 56 reactions and 72 genes.
The model file names no subsystems; reactions are grouped by the subsystem or pathway that their identifiers have in BiGG, VMH, KEGG or MetaCyc, so a group may be only a fragment of its pathway.

1. 2-Inosose dehydratase, EC 4.2.1.44
   2-Inosose -> D-2,3-Diketo 4-deoxy-epi-inositol + Water  (cytosol)
   Genes: 0000000.0.peg.1374 or 0000000.0.peg.2418

2. arabinose-5-phosphate isomerase, EC 5.3.1.13
   D-ribulose 5-phosphate(2-) <-> D-Arabinose 5-phosphate  (cytosol)
   Genes: 0000000.0.peg.1663

3. N-Acetylneuraminate lyase, EC 4.1.3.3
   N-acetylneuraminate -> N-acetyl-D-mannosamine + pyruvate  (cytosol)
   Genes: 0000000.0.peg.1632

4. adenosine hydrolase, EC 3.2.2.8
   Adenosine + Water -> Adenine + D-ribose  (cytosol)
   Genes: 0000000.0.peg.3632

5. ribokinase, EC 2.7.1.15
   ATP + D-ribose -> ADP + proton + alpha-D-Ribose 5-phosphate  (cytosol)
   Genes: 0000000.0.peg.1771 or 0000000.0.peg.2034 or 0000000.0.peg.3630

6. alcohol dehydrogenase (methanol), EC 1.1.1.1
   methanol + Nicotinamide adenine dinucleotide <-> formaldehyde + proton + Nicotinamide adenine dinucleotide - reduced  (cytosol)

7. alcohol dehydrogenase (butanol), EC 1.1.1.-
   butanol + Nicotinamide adenine dinucleotide <-> Butanal + proton + Nicotinamide adenine dinucleotide - reduced  (cytosol)
   Genes: 0000000.0.peg.886

8. N-acetylmannosamine 6-phosphate epimerase, EC 5.1.3.9
   N-acetyl-D-mannosamine 6-phosphate(2-) <-> N-acetyl-D-glucosamine 6-phosphate(2-)  (cytosol)
   Genes: 0000000.0.peg.2409

9. N-acetylglucosamine-6-phosphate deacetylase, EC 3.5.1.25
   N-acetyl-D-glucosamine 6-phosphate(2-) + Water -> acetate + D-Glucosamine 6-phosphate  (cytosol)
   Genes: 0000000.0.peg.2237 or (0000000.0.peg.3381 and 0000000.0.peg.3382)

10. glucosamine-6-phosphate deaminase, EC 3.5.99.6
   D-Glucosamine 6-phosphate + Water -> D-Fructose 6-phosphate + Ammonium  (cytosol)
   Genes: 0000000.0.peg.1848 or 0000000.0.peg.3380

11. mannose-6-phosphate isomerase, EC 5.3.1.8
   D-Mannose 6-phosphate <-> D-Fructose 6-phosphate  (cytosol)
   Genes: 0000000.0.peg.3545

12. Deoxyribokinase, EC 2.7.1.15
   ATP + 2-deoxy-D-ribose -> 2-deoxy-D-ribose 5-phosphate(2-) + ADP + proton  (cytosol)
   Genes: 0000000.0.peg.1771 or 0000000.0.peg.2034 or 0000000.0.peg.3630

13. beta-fructofuranosidase, EC 3.2.1.26
   Water + Sucrose 6-phosphate -> D-Fructose + D-Glucose 6-phosphate  (cytosol)
   Genes: 0000000.0.peg.2023

14. hexokinase (D-fructose:ATP), EC 2.7.1.1
   ATP + D-Fructose -> ADP + D-Fructose 6-phosphate + proton  (cytosol)
   Genes: 0000000.0.peg.1218 or 0000000.0.peg.1662 or 0000000.0.peg.2022

15. xylose isomerase, EC 5.3.1.5
   D-glucose <-> D-Fructose  (cytosol)
   Genes: 0000000.0.peg.736

16. phosphoglucomutase, EC 5.4.2.2
   D-Glucose 1-phosphate <-> D-Glucose 6-phosphate  (cytosol)
   Genes: 0000000.0.peg.2676

17. alpha,alpha-trehalose-phosphate synthase (UDP-forming), EC 2.4.1.15
   D-Glucose 6-phosphate + UDPglucose -> proton + alpha,alpha-Trehalose 6-phosphate + UDP  (cytosol)
   Genes: 0000000.0.peg.1297

18. trehalose-phosphatase, EC 3.1.3.12
   Water + alpha,alpha-Trehalose 6-phosphate -> hydrogenphosphate + Trehalose  (cytosol)
   Genes: 0000000.0.peg.1297

19. alpha,alpha-trehalase, EC 3.2.1.28
   Water + Trehalose -> 2 D-glucose  (cytosol)
   Genes: 0000000.0.peg.2213

20. a-galactosidase (melibiose), EC 3.2.1.22
   Water + Melibiose -> D-Galactose + D-glucose  (cytosol)
   Genes: 0000000.0.peg.1013 or 0000000.0.peg.3682 or 0000000.0.peg.3845

21. glycerol kinase, EC 2.1.4.1
   ATP + Glycerol -> ADP + Glycerol 3-phosphate + proton  (cytosol)
   Genes: 0000000.0.peg.2303

22. glycerol-3-phosphate dehydrogenase (NADP), EC 1.1.1.94
   Glycerol 3-phosphate + Nicotinamide adenine dinucleotide phosphate <-> Dihydroxyacetone phosphate + proton + Nicotinamide adenine dinucleotide phosphate - reduced  (cytosol)
   Genes: 0000000.0.peg.3463

23. alkaline phosphatase, EC 3.1.3.1
   Dihydroxyacetone phosphate + Water -> glycerone + hydrogenphosphate  (cytosol)
   Genes: 0000000.0.peg.1051 or (0000000.0.peg.2212 and 0000000.0.peg.2214) or 0000000.0.peg.645

24. Rhamnulose-1-phosphate aldolase, EC 4.1.2.19
   L-Rhamnulose 1-phosphate <-> Dihydroxyacetone phosphate + (S)-lactaldehyde  (cytosol)
   Genes: 0000000.0.peg.168

25. glucuronate isomerase (D-glucuronate), EC 5.3.1.12
   D-glucuronate <-> D-Fructuronate  (cytosol)
   Genes: 0000000.0.peg.2208

26. Mannonate oxidoreductase, EC 1.1.1.57
   D-Mannonate + Nicotinamide adenine dinucleotide <-> D-Fructuronate + proton + Nicotinamide adenine dinucleotide - reduced  (cytosol)
   Genes: 0000000.0.peg.949

27. glucuronate isomerase (D-galacturonate), EC 5.3.1.12
   D-Galacturonate <-> D-Tagaturonate  (cytosol)
   Genes: 0000000.0.peg.2208

28. hydroxypyruvate isomerase, EC 5.3.1.22
   3-hydroxypyruvate <-> 2-Hydroxy-3-oxopropanoate  (cytosol)
   Genes: 0000000.0.peg.3646

29. tartronate semialdehyde reductase, EC 1.1.1.60
   2-Hydroxy-3-oxopropanoate + proton + Nicotinamide adenine dinucleotide - reduced <-> D-glycerate + Nicotinamide adenine dinucleotide  (cytosol)

30. b-galactosidase, EC 3.2.1.23
   Water + Lactose -> D-Galactose + D-glucose  (cytosol)
   Genes: 0000000.0.peg.1040 or 0000000.0.peg.1181 or 0000000.0.peg.1279 or 0000000.0.peg.1470 or 0000000.0.peg.2131 or (0000000.0.peg.2270 and 0000000.0.peg.2271) or 0000000.0.peg.2525 or 0000000.0.peg.3388 or 0000000.0.peg.551

31. methylmalonyl-CoA epimerase, EC 5.1.99.1
   (R)-methylmalonyl-CoA(5-) <-> (S)-methylmalonyl-CoA(5-)  (cytosol)
   Genes: 0000000.0.peg.3450

32. Methylmalonyl-CoA decarboxylase, EC 4.1.1.9
   proton + (S)-methylmalonyl-CoA(5-) -> carbon dioxide + Propanoyl-CoA  (cytosol)
   Genes: 0000000.0.peg.3451 and 0000000.0.peg.3454

33. Phosphate acetyltransferase, EC 2.3.1.8
   hydrogenphosphate + Propanoyl-CoA -> Coenzyme A + Propanoyl phosphate  (cytosol)
   Genes: 0000000.0.peg.2027

34. Propionate kinase, EC 2.7.2.1
   ADP + Propanoyl phosphate <-> ATP + propionate  (cytosol)
   Genes: 0000000.0.peg.2026

35. D-mannonate hydrolyase, EC 4.2.1.8
   D-Mannonate -> 2-Dehydro-3-deoxy-D-gluconate + Water  (cytosol)
   Genes: 0000000.0.peg.948

36. 2-dehydro-3-deoxygluconokinase, EC 2.7.1.178, 2.7.1.45
   2-Dehydro-3-deoxy-D-gluconate + ATP -> 2-Dehydro-3-deoxy-D-gluconate 6-phosphate + ADP + proton  (cytosol)
   Genes: 469589.3.peg.2206

37. 2-Oxobutanoate formate lyase, EC 2.3.1.54
   2-Oxobutanoate + Coenzyme A -> Formate + Propanoyl-CoA  (cytosol)
   Genes: 0000000.0.peg.2004 or 0000000.0.peg.2410 or 0000000.0.peg.732

38. Phosphofructokinase, EC 2.7.1.11
   ATP + D-Tagatose 6-phosphate -> ADP + proton + D-Tagatose 1,6-biphosphate  (cytosol)
   Genes: 0000000.0.peg.1440 or 0000000.0.peg.3692

39. Phosphoglycolate phosphatase, EC 3.1.3.18
   2-phosphonatoglycolate(3-) + Water -> glycolate + hydrogenphosphate  (cytosol)
   Genes: 0000000.0.peg.1334 or 0000000.0.peg.3184 or 0000000.0.peg.339 or 0000000.0.peg.355

40. phosphomannomutase, EC 5.4.2.8
   D-Mannose 1-phosphate <-> D-Mannose 6-phosphate  (cytosol)
   Genes: 0000000.0.peg.3591

41. L-rhamnose isomerase, EC 5.3.1.14
   L-Rhamnose <-> L-Rhamnulose  (cytosol)
   Genes: 0000000.0.peg.166

42. rhamnulokinase, EC 2.7.1.5
   ATP + L-Rhamnulose -> ADP + proton + L-Rhamnulose 1-phosphate  (cytosol)
   Genes: 0000000.0.peg.165

43. sucrose hydrolyzing enzyme, EC 3.2.1.26
   Water + Sucrose -> D-Fructose + D-glucose  (cytosol)
   Genes: 0000000.0.peg.621

44. UDPglucose 4-epimerase, EC 5.1.3.2
   UDPglucose <-> UDP-D-galactose(2-)  (cytosol)
   Genes: 0000000.0.peg.1074 or 0000000.0.peg.3797

45. xylose isomerase, EC 5.3.1.5
   aldehydo-D-xylose <-> D-xylulose  (cytosol)
   Genes: 0000000.0.peg.736

46. xylulokinase, EC 2.7.1.17
   ATP + D-xylulose -> ADP + proton + D-xylulose 5-phosphate(2-)  (cytosol)
   Genes: 0000000.0.peg.737

47. Amylomaltase (maltotriose), EC 2.4.1.25
   Maltose + maltotriose -> D-glucose + Maltotetraose  (cytosol)
   Genes: 0000000.0.peg.3899

48. Amylomaltase (maltotetraose), EC 2.4.1.25
   Maltose + Maltotetraose -> D-glucose + maltopentaose  (cytosol)
   Genes: 0000000.0.peg.3899

49. Amylomaltase (maltopentaose), EC 2.4.1.25
   Maltose + maltopentaose -> D-glucose + Maltohexaose  (cytosol)
   Genes: 0000000.0.peg.3899

50. Amylomaltase (maltohexaose), EC 2.4.1.25
   Maltose + Maltohexaose -> D-glucose + maltoheptaose  (cytosol)
   Genes: 0000000.0.peg.3899

51. Maltodextrin glucosidase (maltoheptaose), EC 3.2.1.1
   Water + maltoheptaose -> D-glucose + Maltohexaose  (cytosol)
   Genes: 0000000.0.peg.621

52. Maltodextrin glucosidase (maltohexaose), EC 3.2.1.1
   Water + Maltohexaose -> D-glucose + maltopentaose  (cytosol)
   Genes: 0000000.0.peg.621

53. Maltodextrin glucosidase (maltopentaose), EC 3.2.1.1
   Water + maltopentaose -> D-glucose + Maltotetraose  (cytosol)
   Genes: 0000000.0.peg.621

54. Maltodextrin glucosidase (maltotetraose), EC 3.2.1.1
   Water + Maltotetraose -> D-glucose + maltotriose  (cytosol)
   Genes: 0000000.0.peg.621

55. Maltodextrin glucosidase (maltotriose), EC 3.2.1.20
   Water + maltotriose -> D-glucose + Maltose  (cytosol)
   Genes: 0000000.0.peg.621

56. maltose O-acetyltransferase, EC 2.3.1.79
   Acetyl-CoA + Maltose <-> Acetyl-maltose + Coenzyme A  (cytosol)
   Genes: 0000000.0.peg.1273

Subsystem: Alternate Carbon Metabolism